HOT1A3_annotate_genome_nogap_model_SEED_model (wosnat/HOT1A3-model), a genome-scale metabolic model of an organism or community that the file does not name: subsystems with one or two reactions
The model file names no subsystems; reactions are grouped by the subsystem or pathway that their identifiers have in BiGG, VMH, KEGG or MetaCyc, so a group may be only a fragment of its pathway.

1. sn glycerol 3 phosphate ubiquinone 8 oxidoreductase, EC 1.1.5.3, 1.1.99.5
   Glycerol-3-phosphate + Ubiquinone-8 -> Glycerone-phosphate + Ubiquinol-8  (cytosol_0)
   Genes: ACZ81_RS01025
2. anaerobic glycerol 3 phosphate dehydrogenase, EC 1.1.5.3, 1.1.99.5
   Glycerol-3-phosphate + 2-Demethylmenaquinone 8 -> Glycerone-phosphate + 2-Demethylmenaquinol 8  (cytosol_0)
   Genes: ACZ81_RS01025
Subsystem: glycerol-3-phosphate to cytochrome bo oxidase electron transfer

1. glycerol transport in/out via diffusion reversible
   Glycerol [cytosol_0] <-> Glycerol [extracellular_0]
   Genes: ACZ81_RS15830
Subsystem: glycerol degradation I

1. F1 ATPase, EC 3.6.3.14, 7.1.2.2
   ADP [cytosol_0] + Phosphate [cytosol_0] + 4 H+ [extracellular_0] <-> H2O [cytosol_0] + ATP [cytosol_0] + 3 H+ [cytosol_0]
   Genes: ACZ81_RS19835 or ACZ81_RS19845 or ACZ81_RS19855 or ACZ81_RS19840 or ACZ81_RS19850
Subsystem: ATP biosynthesis

1. dihydronicotinamide adenine dinucleotide coenzyme Q reductase, EC 1.6.5.2, 1.6.5.3, 1.6.5.9
   NADH + H+ + Ubiquinone-8 -> NAD + Ubiquinol-8  (cytosol_0)
   Genes: ACZ81_RS18785
2. fumarate reductase complex ie FRD involved in anaerobic respiration repressed in aerobic respiration, EC 1.3.5.1, 1.3.99.1
   Succinate + Ubiquinone-8 -> Fumarate + Ubiquinol-8  (cytosol_0)
   Genes: ACZ81_RS09780 or ACZ81_RS09775 or ACZ81_RS09790 or ACZ81_RS09785
Subsystem: aerobic respiration I (cytochrome c)

1. Succinate:(acceptor) oxidoreductase, EC 1.3.99.1
   FAD + Succinate + H+ -> Fumarate + FADH2  (cytosol_0)
   Genes: ACZ81_RS09780 or ACZ81_RS09790 or ACZ81_RS09775 or ACZ81_RS09785
2. 3S citryl CoA oxaloacetate lyase acetyl CoA forming, EC 4.1.3.34
   (3S)-Citryl-CoA <-> Acetyl-CoA + Oxaloacetate + H+  (cytosol_0)
   Genes: ACZ81_RS08580
Subsystem: Carbon fixation pathways in prokaryotes

1. 2 Oxoglutarate dehydrogenase complex, EC 1.2.1.M9, 1.2.4.2, 1.8.1.4
   NAD + CoA + 2-Oxoglutarate -> NADH + CO2 + Succinyl-CoA  (cytosol_0)
   Genes: ACZ81_RS09800 or ACZ81_RS09795
Subsystem: superpathway of cytosolic glycolysis (plants), pyruvate dehydrogenase and TCA cycle

1. ATP:Sedoheptulose 7-phosphate 1-phosphotransferase, EC 2.7.1.11
   ATP + Sedoheptulose7-phosphate -> ADP + H+ + Sedoheptulose 1,7-bisphosphate  (cytosol_0)
   Genes: ACZ81_RS10020
Subsystem: sedoheptulose bisphosphate bypass

1. D glucose 6 phosphate NADP plus 1 oxidoreductase, EC 1.1.1.363, 1.1.1.49
   NADP + D-glucose-6-phosphate -> NADPH + H+ + 6-phospho-D-glucono-1-5-lactone  (cytosol_0)
   Genes: ACZ81_RS11755
Subsystem: pentose phosphate pathway (oxidative branch) I

1. beta-D-Galactosyl-1,4-beta-D-glucosylceramide galactohydrolase, EC 3.2.1.23
   H2O + LacCer <-> Galactose + Glucocerebroside  (cytosol_0)
   Genes: ACZ81_RS01185
2. beta-D-Galactosyl-1,4-beta-D-glucosylceramide galactohydrolase, EC 3.2.1.23
   H2O + LacCer <-> beta D-Galactose + Glucocerebroside  (cytosol_0)
   Genes: ACZ81_RS01185
Subsystem: Sphingolipid metabolism

1. Guanosine aminohydrolase, EC 3.5.4.15
   H2O + H+ + Guanosine <-> NH3 + Xanthosine  (cytosol_0)
   Genes: ACZ81_RS12740
Subsystem: superpathway of purines degradation in plants

1. D arabinose 5 phosphate aldose ketose isomerase, EC 5.3.1.13
   D-Arabinose5-phosphate <-> D-Ribulose5-phosphate  (cytosol_0)
   Genes: ACZ81_RS11850
Subsystem: superpathway of (Kdo)2-lipid A biosynthesis

1. diphosphate phosphohydrolase, EC 3.6.1.1
   H2O + PPi -> 2 Phosphate + H+  (cytosol_0)
   Genes: ACZ81_RS00895 or ACZ81_RS02275 or ACZ81_RS04010
Subsystem: (aminomethyl)phosphonate degradation

1. Kievitone-hydrate hydro-lyase, EC 4.2.1.95
   Kievitone hydrate <-> H2O + Kievitone  (cytosol_0)
   Genes: ACZ81_RS01640
Subsystem: kievitone detoxification

1. CTP:ethanolamine-phosphate cytidylyltransferase, EC 2.7.7.14
   CTP + Ciliatine -> PPi + H+ + CMPciliatine  (cytosol_0)
   Genes: ACZ81_RS09325
Subsystem: Phosphonate and phosphinate metabolism

1. rxn03872, EC 3.1.2.-, 3.7.1.21
   H2O + 6-Oxo-2-hydroxycyclohexane-1-carboxyl-CoA <-> H+ + 3-Hydroxypimelyl-CoA  (cytosol_0)
   Genes: ACZ81_RS16350
Subsystem: anaerobic aromatic compound degradation (Thauera aromatica)

1. 2-deoxy-D-gluconate 3-dehydrogenase, EC 1.1.1.125
   NAD + 2-Deoxy-D-gluconate <-> NADH + H+ + 3-Dehydro-2-deoxy-D-gluconate  (cytosol_0)
   Genes: ACZ81_RS11845
Subsystem: 2-deoxy-D-glucose 6-phosphate degradation

1. N D 1 carboxyethyl beta alanine NAD plus oxidoreductase beta alanine forming, EC 1.5.1.26
   H2O + NAD + beta-Alanopine <-> NADH + Pyruvate + H+ + beta-Alanine  (cytosol_0)
   Genes: ACZ81_RS02710
Subsystem: pyruvate fermentation to opines

1. lauroyl CoA hydrolase, EC 3.1.2.2
   H2O + Lauroyl-CoA -> CoA + H+ + ddca  (cytosol_0)
   Genes: ACZ81_RS10170
Subsystem: sporopollenin precursors biosynthesis

1. rxn07312, EC 2.1.1.41
   S-Adenosyl-L-methionine + Cycloartenol <-> S-Adenosyl-homocysteine + H+ + 24-Methylenecycloartanol  (cytosol_0)
   Genes: ACZ81_RS02825
2. S-Adenosyl-L-methionine:zymosterol C-methyltransferase, EC 2.1.1.41
   S-Adenosyl-L-methionine + Zymosterol <-> S-Adenosyl-homocysteine + H+ + Fecosterol  (cytosol_0)
   Genes: ACZ81_RS02825
Subsystem: Steroid biosynthesis

1. Estrone 3-sulfate sulfohydrolase, EC 3.1.6.1, 3.1.6.2
   H2O + Estrone 3-sulfate <-> Sulfate + H+ + Estrone  (cytosol_0)
   Genes: ACZ81_RS17225
Subsystem: Steroid hormone biosynthesis

1. glutamate racemase, EC 5.1.1.3
   L-Glutamate <-> D-Glutamate  (cytosol_0)
   Genes: ACZ81_RS00840
2. D glutamate hydro lyase cyclizing 5 oxo D proline forming, EC 4.2.1.48
   D-Glutamate <-> H2O + 5-Oxo-D-proline  (cytosol_0)
   Genes: ACZ81_RS06320
Subsystem: D-Glutamine and D-glutamate metabolism

1. L Aspartate 4 semialdehyde hydro lyase adding pyruvate and cyclizing, EC 4.2.1.52
   Pyruvate + L-Aspartate4-semialdehyde -> 2 H2O + H+ + Dihydrodipicolinate  (cytosol_0)
   Genes: ACZ81_RS10760
Subsystem: L-lysine biosynthesis I

1. ATP 3 dephospho CoA 5 triphosphoribosyltransferase, EC 2.4.2.52, 2.7.8.25
   ATP + Dephospho-CoA -> Adenine + 2'-(5''-triphosphoribosyl)-3'-dephospho-CoA  (cytosol_0)
   Genes: ACZ81_RS13980
Subsystem: citrate lyase activation

1. FMNH2:NAD+ oxidoreductase, EC 1.5.1.-, 1.5.1.29, 1.5.1.39
   NADH + FMN + 2 H+ -> NAD + FMNH2  (cytosol_0)
   Genes: ACZ81_RS17435
2. FMNH2:NADP+ oxidoreductase, EC 1.5.1.-, 1.5.1.29, 1.5.1.38
   NADPH + FMN + 2 H+ -> NADP + FMNH2  (cytosol_0)
   Genes: ACZ81_RS17435
Subsystem: Butirosin and neomycin biosynthesis

1. acyl CoA sn glycerol 3 phosphate 1 O acyltransferase, EC 2.3.1.15
   Glycerol-3-phosphate + strcoa -> CoA + 1-octadecanoyl-sn-glycerol 3-phosphate  (cytosol_0)
   Genes: ACZ81_RS19590
Subsystem: superpathway of phospholipid biosynthesis I (bacteria)

1. rxn03762, EC 2.5.1.66
   L-Arginine + Glyceraldehyde3-phosphate -> Phosphate + H+ + L-N2-(2-Carboxyethyl)arginine  (cytosol_0)
   Genes: ACZ81_RS03795
Subsystem: Clavulanic acid biosynthesis

1. S-adenosyl-L-methionine:sarcosine N-methyltransferase, EC 2.1.1.-, 2.1.1.156, 2.1.1.157
   S-Adenosyl-L-methionine + Sarcosine <-> S-Adenosyl-homocysteine + H+ + Dimethylglycine  (cytosol_0)
   Genes: ACZ81_RS09375
2. S-adenosyl-L-methionine:N,N-dimethylglycine N-methyltransferase, EC 2.1.1.-, 2.1.1.157, 2.1.1.161
   S-Adenosyl-L-methionine + Dimethylglycine <-> S-Adenosyl-homocysteine + H+ + BET  (cytosol_0)
   Genes: ACZ81_RS09375
Subsystem: glycine betaine biosynthesis IV (from glycine)

1. Glutathione: 15-HPETE oxidoreductase, EC 1.11.1.9
   2 GSH + 15(S)-HPETE <-> H2O + Oxidized glutathione + 15(S)-HETE  (cytosol_0)
   Genes: ACZ81_RS11035 or ACZ81_RS09940
2. Glutathione: 5-HPETE oxidoreductase, EC 1.11.1.9
   2 GSH + 5(S)-HPETE <-> H2O + Oxidized glutathione + 5-HETE  (cytosol_0)
   Genes: ACZ81_RS11035 or ACZ81_RS09940
Subsystem: Arachidonic acid metabolism

1. S Adenosyl L methionine 16 methoxy 2 3 dihydro 3 hydroxytabersonine N methyltransferase, EC 2.1.1.99
   S-Adenosyl-L-methionine + 16-Methoxy-2,3-dihydro-3-hydroxytabersonine <-> S-Adenosyl-homocysteine + H+ + Deacetoxyvindoline  (cytosol_0)
   Genes: ACZ81_RS17825
Subsystem: Indole alkaloid biosynthesis

1. ornithine racemase, EC 5.1.1.10, 5.1.1.12, 5.1.1.9
   Ornithine <-> D-Ornithine  (cytosol_0)
   Genes: ACZ81_RS08650 or ACZ81_RS06160 or ACZ81_RS02650
2. arginine racemase, EC 5.1.1.9
   L-Arginine <-> D-Arginine  (cytosol_0)
   Genes: ACZ81_RS02650 or ACZ81_RS06160 or ACZ81_RS08650
Subsystem: D-Arginine and D-ornithine metabolism

1. Superoxide:superoxide oxidoreductase, EC 1.15.1.1
   O2 + H2O2 -> 2 H+ + 2 O2-  (cytosol_0)
   Genes: ACZ81_RS14985 or ACZ81_RS05890
Subsystem: superoxide radicals degradation

1. rxn03921, EC 1.2.1.-
   H2O + NAD + 1-Hydroxy-2-naphthaldehyde <-> NADH + 2 H+ + 1-Hydroxy-2-naphthoate  (cytosol_0)
   Genes: ACZ81_RS06525 or ACZ81_RS12305
2. 2 formylbenzoate NAD plus oxidoreductase, EC 1.2.1.78
   H2O + NAD + o-Formylbenzoic acid <-> NADH + 2 H+ + Phthalate  (cytosol_0)
   Genes: ACZ81_RS06525 or ACZ81_RS12305
Subsystem: Polycyclic aromatic hydrocarbon degradation

1. Acetoin racemase, EC 5.1.2.4
   ACTN <-> (S)-Acetoin  (cytosol_0)
   Genes: ACZ81_RS01925
2. Acetoacetate:CoA ligase (AMP-forming), EC 6.2.1.16
   ATP + CoA + Acetoacetate -> PPi + AMP + H+ + Acetoacetyl-CoA  (cytosol_0)
   Genes: ACZ81_RS03410 or ACZ81_RS12340 or ACZ81_RS03600 or ACZ81_RS16200 or ACZ81_RS11530 or ACZ81_RS12595
Subsystem: Butanoate metabolism

1. Farnesyl diphosphate Isopentenyl diphosphate farnesyl cistransferase, EC 2.5.1.-
   Isopentenyldiphosphate + Farnesyldiphosphate -> PPi + H+ + trans,trans,cis-Geranylgeranyl diphosphate  (cytosol_0)
   Genes: ACZ81_RS04850
Subsystem: rubber biosynthesis

1. dimethylallyl-diphosphate:leachianone-G 2''-dimethylallyltransferase, EC 2.5.1.71
   DMAPP + Leachianone G -> PPi + H+ + Sophoraflavanone G  (cytosol_0)
   Genes: ACZ81_RS18305
Subsystem: sophoraflavanone G biosynthesis

1. Phosphoenolpyruvate:glycerone phosphotransferase, EC 2.7.1.121
   Phosphoenolpyruvate + Glycerone <-> Pyruvate + Glycerone-phosphate  (cytosol_0)
   Genes: ACZ81_RS03710
Subsystem: glycerol degradation V

1. S-(hydroxymethyl)glutathione:NADP+ oxidoreductase, EC 1.1.1.284
   NADP + S-(Hydroxymethyl)glutathione <-> NADPH + H+ + S-Formylglutathione  (cytosol_0)
   Genes: ACZ81_RS15075
Subsystem: formaldehyde oxidation II (glutathione-dependent)

1. rxn11040, EC 1.1.1.343, 1.1.1.44
   NAD + 6-Phospho-D-gluconate -> NADH + CO2 + D-Ribulose5-phosphate  (cytosol_0)
   Genes: ACZ81_RS11705
Subsystem: heterolactic fermentation

1. CTP:N-methylethanolamine-phosphate cytidylyltransferase, EC 2.7.7.57
   CTP + N-Methylethanolamine phosphate -> PPi + CDP-N-methylethanolamine  (cytosol_0)
   Genes: ACZ81_RS02745
Subsystem: superpathway of phospholipid biosynthesis II (plants)

1. 4-Methylene-L-glutamate:ammonia ligase (AMP-forming), EC 6.3.1.7
   ATP + NH3 + 4-Methylene-L-glutamate -> PPi + AMP + 2 H+ + 4-Methylene-L-glutamine  (cytosol_0)
   Genes: ACZ81_RS17830
Subsystem: C5-Branched dibasic acid metabolism

1. S-adenosyl-L-methionine:uroporphyrinogen-III C-methyltransferase, EC 2.1.1.107
   S-Adenosyl-L-methionine + UroporphyrinogenIII <-> S-Adenosyl-homocysteine + H+ + Precorrin 1  (cytosol_0)
   Genes: ACZ81_RS03125 or ACZ81_RS02910
2. S-adenosyl-L-methionine:precorrin-1 C-methyltransferase, EC 2.1.1.107
   S-Adenosyl-L-methionine + Precorrin 1 <-> S-Adenosyl-homocysteine + Precorrin 2  (cytosol_0)
   Genes: ACZ81_RS02910 or ACZ81_RS03125
Subsystem: adenosylcobalamin biosynthesis II (aerobic)

1. Cyclohexylamine:oxygen oxidoreductase (deaminating), EC 1.4.3.12
   H2O + O2 + Cyclohexanamine -> NH3 + H2O2 + Cyclohexanone  (cytosol_0)
   Genes: ACZ81_RS13140
Subsystem: Caprolactam degradation

1. D-lactate dehydrogenase, EC 1.1.-.-, 1.1.2.4, 1.1.5.-
   D-Lactate + Ubiquinone-8 -> Pyruvate + Ubiquinol-8  (cytosol_0)
   Genes: ACZ81_RS12895 or ACZ81_RS09935 or ACZ81_RS16060
Subsystem: superpathway of methylglyoxal degradation

1. 3-Ketolactose galactohydrolase, EC 3.2.1.23
   H2O + 3-Ketolactose <-> beta-D-Glucose + 3-Keto-beta-D-galactose  (cytosol_0)
   Genes: ACZ81_RS01185
Subsystem: lactose degradation II

1. (3S)-3-Hydroxyacyl-CoA:NAD+ oxidoreductase, EC 1.1.1.35
   NAD + (Hydroxymethylphenyl)succinyl-CoA <-> NADH + H+ + Benzoylsuccinyl-CoA  (cytosol_0)
   Genes: ACZ81_RS02650 or ACZ81_RS06160 or ACZ81_RS08650
Subsystem: Toluene degradation

1. violaxanthin-neoxanthin isomerase (epoxide-opening), EC 5.3.99.9
   Violaxanthin <-> Neoxanthin  (cytosol_0)
   Genes: ACZ81_RS01630
2. violaxanthin neoxanthin isomerase epoxide opening, EC 5.3.99.9
   9'-cis-Neoxanthin <-> 9-cis-Violaxanthin  (cytosol_0)
   Genes: ACZ81_RS01630
Subsystem: Carotenoid biosynthesis

1. geranylgeranyl diphosphate isopentenyl diphosphate transtransferase, EC 2.5.1.81
   Isopentenyldiphosphate + Geranylgeranyl diphosphate -> PPi + H+ + pendp  (cytosol_0)
   Genes: ACZ81_RS02670
Subsystem: ophiobolin F biosynthesis

1. Trichloroethanol:NAD+ oxidoreductase, EC 1.1.1.1
   NADH + H+ + Chloral hydrate <-> H2O + NAD + Trichloroethanol  (cytosol_0)
   Genes: ACZ81_RS07295 or ACZ81_RS15785 or ACZ81_RS08955 or ACZ81_RS07000 or ACZ81_RS01595 or ACZ81_RS02770
Subsystem: Metabolism of xenobiotics by cytochrome P450

1. CMP N acetylneuraminate alpha N acetylneuraminyl 2 3 beta D galactoside alpha 2 8 N acetylneuraminyltransferase, EC 2.4.99.8
   CMP-N-acetylneuraminate + GM3 <-> CMP + H+ + GD3  (cytosol_0)
   Genes: ACZ81_RS12995
2. D Galactosyl N acetyl D galactosaminyl N acetylneuraminyl D galactosyl D glucosylceramide galactohydrolase, EC 3.2.1.23
   H2O + GM1 <-> Galactose + GM2  (cytosol_0)
   Genes: ACZ81_RS01185
Subsystem: Glycosphingolipid biosynthesis - ganglio series

1. S methylmethionine homocysteine transmethylase, EC 2.1.1.10
   Homocysteine + S-Methyl-L-methionine <-> 2 L-Methionine + H+  (cytosol_0)
   Genes: ACZ81_RS18645
Subsystem: L-methionine salvage from L-homocysteine

1. 2-Isopentenyl-diphosphate:ATP delta2-isopentenyltransferase, EC 2.5.1.-, 2.5.1.112
   ATP + DMAPP -> PPi + H+ + Isopentenyl-ATP  (cytosol_0)
   Genes: ACZ81_RS09385
2. 2-Isopentenyl-diphosphate:ADP delta2-isopentenyltransferase, EC 2.5.1.-, 2.5.1.112
   ADP + DMAPP -> PPi + H+ + Isopentenyl-ADP  (cytosol_0)
   Genes: ACZ81_RS09385
Subsystem: Zeatin biosynthesis

1. acyl coenzyme A ligase, EC 6.2.1.3
   ATP + CoA + ocdca -> PPi + AMP + H+ + strcoa  (cytosol_0)
   Genes: ACZ81_RS16200 or ACZ81_RS11530 or ACZ81_RS12595 or ACZ81_RS12340 or ACZ81_RS03410 or ACZ81_RS03600
2. acyl coenzyme A ligase, EC 6.2.1.3
   ATP + CoA + Myristic acid -> PPi + AMP + H+ + Myristoyl-CoA  (cytosol_0)
   Genes: ACZ81_RS03600 or ACZ81_RS03410 or ACZ81_RS12340 or ACZ81_RS11530 or ACZ81_RS12595 or ACZ81_RS16200
Subsystem: long-chain fatty acid activation

1. rxn04658, EC 1.2.1.-
   NADPH + H+ + N2-Acetyl-L-aminoadipyl-delta-phosphate -> NADP + Phosphate + N2-Acetyl-L-aminoadipate semialdehyde  (cytosol_0)
   Genes: ACZ81_RS06525 or ACZ81_RS12305
Subsystem: L-lysine biosynthesis V

1. S 3 hydroxy 3 methylglutaryl CoA acetoacetate lyase acetyl CoA forming, EC 4.1.3.4
   HMG-CoA <-> Acetyl-CoA + Acetoacetate  (cytosol_0)
   Genes: ACZ81_RS08250
Subsystem: Synthesis and degradation of ketone bodies

1. isobutyryl CoA dehydrogenase, EC 1.3.8.-
   FADH2 + Methacrylyl-CoA -> FAD + H+ + Isobutyryl-CoA  (cytosol_0)
   Genes: ACZ81_RS09955
Subsystem: L-valine degradation I

1. 2E 6E farnesyl diphosphate lyase 3E 6E alpha farnesene forming, EC 4.2.3.46
   Farnesyldiphosphate -> PPi + H+ + alpha-Farnesene  (cytosol_0)
   Genes: ACZ81_RS05865
Subsystem: Sesquiterpenoid and triterpenoid biosynthesis

1. biuret amidohydrolase, EC 3.5.1.84
   H2O + Biuret <-> NH3 + Allophanate  (cytosol_0)
   Genes: ACZ81_RS00100
Subsystem: Atrazine degradation

1. AMID5, EC 3.5.1.4
   H2O + Acrylamide -> NH3 + Acrylate  (cytosol_0)
   Genes: ACZ81_RS18160
Subsystem: Styrene degradation

1. acyl-[acyl-carrier-protein] synthetase  (n-C10:0), EC 6.2.1.20
   ATP + Decanoate + ACP -> PPi + AMP + H+ + Decanoyl-ACP  (cytosol_0)
   Genes: ACZ81_RS08570
Subsystem: 9-decynoate biosynthesis

1. acetone:carbon-dioxide ligase (AMP-forming), EC 6.4.1.6
   2 H2O + ATP + CO2 + Acetone -> 2 Phosphate + AMP + 4 H+ + Acetoacetate  (cytosol_0)
   Genes: ACZ81_RS09675
Subsystem: acetone degradation II (to acetoacetate)

1. dTDP-4-amino-4,6-dideoxy-D-glucose ammonia-lyase(dTDP-3-oxo-4,6-dideoxy-D-glucose-forming), EC 4.3.1.-
   dTDP-4-amino-4,6-dideoxy-D-glucose <-> NH3 + dTDP-3-oxo-4,6-dideoxy-D-glucose  (cytosol_0)
   Genes: ACZ81_RS11375
Subsystem: Polyketide sugar unit biosynthesis

1. 3-mercaptopyruvate:cyanide sulfurtransferase, EC 2.8.1.2
   HCN + Mercaptopyruvate <-> Pyruvate + H+ + Thiocyanate  (cytosol_0)
   Genes: ACZ81_RS06665
Subsystem: L-cysteine degradation III

1. geranyl-diphosphate diphosphate-lyase [(3R)-linalool-forming], EC 4.2.3.26
   H2O + Geranyldiphosphate -> PPi + H+ + Linalool  (cytosol_0)
   Genes: ACZ81_RS02065 or ACZ81_RS09425
Subsystem: Monoterpenoid biosynthesis

1. Propanoate:CoA ligase (AMP-forming), EC 6.2.1.1, 6.2.1.17
   ATP + CoA + Propionate -> PPi + AMP + H+ + Propionyl-CoA  (cytosol_0)
   Genes: ACZ81_RS07070
Subsystem: beta-alanine biosynthesis II

1. S adenosyl L methionine S adenosyl L methionine 3 amino 3 carboxypropyltransferase, EC 2.5.1.43
   3 S-Adenosyl-L-methionine <-> 4 H+ + 3 5-Methylthioadenosine + Nicotianamine  (cytosol_0)
   Genes: ACZ81_RS10910
Subsystem: 2'-deoxymugineic acid phytosiderophore biosynthesis

1. RXN-8243
   H2O2 + 2-Oxo-6-aminocaproate -> H2O + CO2 + 5-Aminopentanoate  (cytosol_0)
   Genes: unknown gene
Subsystem: L-lysine degradation VII

1. Fe2 plus NAD plus oxidoreductase, EC 1.16.1.7
   H+ + 2 Fe2+ + NAD <-> NADH + 2 fe3  (cytosol_0)
   Genes: unknown gene
Subsystem: iron reduction and absorption